A KEGG organism pathway
Organism: Limosilactobacillus reuteri subsp. reuteri DSM 20016 (Prokaryotes > Bacteria > Bacilli > Limosilactobacillus)
Projected from a reference pathway through KEGG orthologs, so not all of it need apply to this organism.

Reaction sequence 1
(1) GTP => 2,5-Diamino-6-(5-phospho-D-ribosylamino)pyrimidin-4(3H)-one. GTP + 4 H2O <=> Formate + 2,5-Diamino-6-(5-phospho-D-ribosylamino)pyrimidin-4(3H)-one + 2 Orthophosphate (R00425, EC 3.5.4.25). Catalysed by 3,4-dihydroxy 2-butanone 4-phosphate synthase / GTP cyclohydrolase II: Lreu_0880.
(2) 2,5-Diamino-6-(5-phospho-D-ribosylamino)pyrimidin-4(3H)-one => 5-Amino-6-(5'-phosphoribosylamino)uracil. 2,5-Diamino-6-(5-phospho-D-ribosylamino)pyrimidin-4(3H)-one + H2O <=> 5-Amino-6-(5'-phosphoribosylamino)uracil + Ammonia (R03459, EC 3.5.4.26). Catalysed by diaminohydroxyphosphoribosylaminopyrimidine deaminase / 5-amino-6-(5-phosphoribosylamino)uracil reductase: Lreu_0878.
(3) 5-Amino-6-(5'-phosphoribosylamino)uracil => 5-Amino-6-(5'-phospho-D-ribitylamino)uracil. 5-Amino-6-(5'-phospho-D-ribitylamino)uracil + NADP+ <=> 5-Amino-6-(5'-phosphoribosylamino)uracil + NADPH + H+ (R03458, EC 1.1.1.193). Catalysed by diaminohydroxyphosphoribosylaminopyrimidine deaminase / 5-amino-6-(5-phosphoribosylamino)uracil reductase: Lreu_0878.
(4) 5-Amino-6-(5'-phospho-D-ribitylamino)uracil => 5-Amino-6-(1-D-ribitylamino)uracil. 5-Amino-6-(5'-phospho-D-ribitylamino)uracil + H2O <=> 5-Amino-6-(1-D-ribitylamino)uracil + Orthophosphate (R07280, EC 3.1.3.104). Catalysed by 5-amino-6-(5-phospho-D-ribitylamino)uracil phosphatase: Lreu_0900.
(5) New starting compound: D-Ribulose 5-phosphate => L-3,4-Dihydroxybutan-2-one 4-phosphate. D-Ribulose 5-phosphate <=> L-3,4-Dihydroxybutan-2-one 4-phosphate + Formate (R07281, EC 4.1.99.12). Catalysed by 3,4-dihydroxy 2-butanone 4-phosphate synthase / GTP cyclohydrolase II: Lreu_0880.
(6) 5-Amino-6-(1-D-ribitylamino)uracil + L-3,4-Dihydroxybutan-2-one 4-phosphate => 6,7-Dimethyl-8-(D-ribityl)lumazine. 5-Amino-6-(1-D-ribitylamino)uracil + L-3,4-Dihydroxybutan-2-one 4-phosphate <=> 6,7-Dimethyl-8-(D-ribityl)lumazine + 2 H2O + Orthophosphate (R04457, EC 2.5.1.78). Catalysed by 6,7-dimethyl-8-ribityllumazine synthase: Lreu_0881.
(7) 6,7-Dimethyl-8-(D-ribityl)lumazine => Riboflavin. 2 6,7-Dimethyl-8-(D-ribityl)lumazine <=> Riboflavin + 5-Amino-6-(1-D-ribitylamino)uracil (R00066, EC 2.5.1.9). Catalysed by riboflavin synthase: Lreu_0879.
(8) Riboflavin => FMN. ATP + Riboflavin <=> ADP + FMN (R00549, EC 2.7.1.26). Catalysed by riboflavin kinase / FMN adenylyltransferase: Lreu_0702.
(9) FMN => FAD. ATP + FMN <=> Diphosphate + FAD (R00161, EC 2.7.7.2). Catalysed by riboflavin kinase / FMN adenylyltransferase: Lreu_0702.

Further reactions
- 2,5-Diamino-6-(5-phospho-D-ribosylamino)pyrimidin-4(3H)-one => 2,5-Diamino-6-(5-phospho-D-ribitylamino)pyrimidin-4(3H)-one. 2,5-Diamino-6-(5-phospho-D-ribosylamino)pyrimidin-4(3H)-one + NADH + H+ <=> 2,5-Diamino-6-(5-phospho-D-ribitylamino)pyrimidin-4(3H)-one + NAD+ (R09375, EC 1.1.1.302). Catalysed by 2,5-diamino-6-(ribosylamino)-4(3H)-pyrimidinone 5'-phosphate reductase: Lreu_1915.
- 2,5-Diamino-6-(5-phospho-D-ribosylamino)pyrimidin-4(3H)-one => 2,5-Diamino-6-(5-phospho-D-ribitylamino)pyrimidin-4(3H)-one. 2,5-Diamino-6-(5-phospho-D-ribosylamino)pyrimidin-4(3H)-one + NADPH + H+ <=> 2,5-Diamino-6-(5-phospho-D-ribitylamino)pyrimidin-4(3H)-one + NADP+ (R09376, EC 1.1.1.302). Catalysed by 2,5-diamino-6-(ribosylamino)-4(3H)-pyrimidinone 5'-phosphate reductase: Lreu_1915.
- Dimethylallyl diphosphate => Dimethylallyl phosphate. Dimethylallyl diphosphate + H2O <=> Dimethylallyl phosphate + Orthophosphate (R12896, EC 3.6.1.-). Catalysed by ADP-ribose diphosphatase: Lreu_0600.
- Prenol => Dimethylallyl phosphate. Prenol + ATP <=> Dimethylallyl phosphate + ADP (R12897, EC 2.7.1.-). Catalysed by hydroxyethylthiazole kinase: Lreu_1013.

The pathway described above: Riboflavin metabolism - Limosilactobacillus reuteri subsp. reuteri DSM 20016
KEGG pathway lre00740
Class: Metabolism > Metabolism of cofactors and vitamins

Modules complete in this genome
- Riboflavin biosynthesis, plants and bacteria, GTP => riboflavin/FMN/FAD (M00125)
